EMBL GEMs Bifidobacterium angulatum DSM 20098 JCM 7096: Anaplerotic Reactions
Organism: Bifidobacterium angulatum DSM 20098 JCM 7096
3 reactions and 3 genes.
The model file names no subsystems; reactions are grouped by the subsystem or pathway that their identifiers have in BiGG, VMH, KEGG or MetaCyc, so a group may be only a fragment of its pathway.

reaction | equation | compartment | EC | gene rule | PMID
Inorganic diphosphatase | H2O + Diphosphate => H+ + 2 Phosphate | cytosol | 3.6.1.1 | BBAG_RS00520 or BBAG_RS05415 | -
Inorganic triphosphatase | H2O + Inorganic triphosphate => H+ + Phosphate + Diphosphate | cytosol | 3.6.1.25 | BBAG_RS05415 | -
Phosphoenolpyruvate carboxylase | CO2 + H2O + Phosphoenolpyruvate => H+ + Oxaloacetate + Phosphate | cytosol | 4.1.1.31 | BBAG_RS07840 | -

Genes: BBAG_RS00520, BBAG_RS05415, BBAG_RS07840